Lactobacillus rhamnosus strain 389_LRHA (Tjmoutinho/Lactobacillus): Fatty acid biosynthesis
Organism: Lacticaseibacillus rhamnosus
12 reactions and 12 genes.
The model file names no subsystems; reactions are grouped by the subsystem or pathway that their identifiers have in BiGG, VMH, KEGG or MetaCyc, so a group may be only a fragment of its pathway.

1. [Acyl-carrier-protein] acetyltransferase (rxn05458_c)
   CoA + H+ + hexadecanoyl-acp ⇌ Palmitoyl-CoA + ACP  (cytosol)
   Genes: 47715__SBML_DOTgSBML_DOT__peg_._3420 or 47715__SBML_DOTgSBML_DOT__peg_._3627

2. Malonyl-CoA:[acyl-carrier-protein] S-malonyltransferase (rxn05465_c), EC 2.3.1.39, 2.3.1.85, 2.3.1.86
   H+ + Malonyl-CoA + ACP ⇌ CoA + Malonyl-acyl-carrierprotein-  (cytosol)
   Genes: 47715__SBML_DOTgSBML_DOT__peg_._3420 or 47715__SBML_DOTgSBML_DOT__peg_._3627

3. butyryl-[acyl-carrier protein]:malonyl-[acyl-carrier-protein] C-acyltransferase (decarboxylating) (rxn05346_c), EC 2.3.1.179, 2.3.1.180, 2.3.1.41
   Butyryl-ACP + Malonyl-acyl-carrierprotein- → CO2 + 3-Oxohexanoyl-[acp] + ACP  (cytosol)
   Genes: (47715__SBML_DOTgSBML_DOT__peg_._3418 or 47715__SBML_DOTgSBML_DOT__peg_._3625 or 47715__SBML_DOTgSBML_DOT__peg_._4170) and (47715__SBML_DOTgSBML_DOT__peg_._3423 or 47715__SBML_DOTgSBML_DOT__peg_._3630)

4. acetyl-CoA:[acyl-carrier-protein] S-acetyltransferase (rxn05349_c), EC 2.3.1.179, 2.3.1.180, 2.3.1.38
   Acetyl-CoA + ACP ⇌ CoA + Acetyl-ACP  (cytosol)
   Genes: (47715__SBML_DOTgSBML_DOT__peg_._3418 or 47715__SBML_DOTgSBML_DOT__peg_._3625 or 47715__SBML_DOTgSBML_DOT__peg_._4170) and (47715__SBML_DOTgSBML_DOT__peg_._3423 or 47715__SBML_DOTgSBML_DOT__peg_._3630)

5. Acyl-[acyl-carrier-protein]:malonyl-[acyl-carrier-protein] C-acyltransferase (decarboxylating) (rxn05347_c), EC 2.3.1.179, 2.3.1.180, 2.3.1.41
   Malonyl-acyl-carrierprotein- + Acetyl-ACP → CO2 + Acetoacetyl-ACP + ACP  (cytosol)
   Genes: (47715__SBML_DOTgSBML_DOT__peg_._3418 or 47715__SBML_DOTgSBML_DOT__peg_._3625 or 47715__SBML_DOTgSBML_DOT__peg_._4170) and (47715__SBML_DOTgSBML_DOT__peg_._3423 or 47715__SBML_DOTgSBML_DOT__peg_._3630)

6. hexanoyl-[acyl-carrier protein]:malonyl-[acyl-carrier-protein] C-acyltransferase (decarboxylating) (rxn05350_c), EC 2.3.1.179, 2.3.1.180, 2.3.1.41
   H+ + Hexanoyl-ACP + Malonyl-acyl-carrierprotein- → CO2 + 3-oxooctanoyl-acp + ACP  (cytosol)
   Genes: (47715__SBML_DOTgSBML_DOT__peg_._3418 or 47715__SBML_DOTgSBML_DOT__peg_._3625 or 47715__SBML_DOTgSBML_DOT__peg_._4170) and (47715__SBML_DOTgSBML_DOT__peg_._3423 or 47715__SBML_DOTgSBML_DOT__peg_._3630)

7. Decanoyl-[acyl-carrier protein]:malonyl-[acyl-carrier-protein] C-acyltransferase (decarboxylating) (rxn05348_c), EC 2.3.1.179, 2.3.1.180, 2.3.1.41
   Decanoyl-ACP + Malonyl-acyl-carrierprotein- → CO2 + 3-oxododecanoyl-acp + ACP  (cytosol)
   Genes: (47715__SBML_DOTgSBML_DOT__peg_._3418 or 47715__SBML_DOTgSBML_DOT__peg_._3625 or 47715__SBML_DOTgSBML_DOT__peg_._4170) and (47715__SBML_DOTgSBML_DOT__peg_._3423 or 47715__SBML_DOTgSBML_DOT__peg_._3630)

8. dodecanoyl-[acyl-carrier-protein]:malonyl-[acyl-carrier-protein] C-acyltransferase (decarboxylating) (rxn05345_c), EC 2.3.1.179, 2.3.1.180, 2.3.1.41
   Dodecanoyl-ACP + Malonyl-acyl-carrierprotein- → CO2 + 3-oxotetradecanoyl-acp + ACP  (cytosol)
   Genes: (47715__SBML_DOTgSBML_DOT__peg_._3418 or 47715__SBML_DOTgSBML_DOT__peg_._3625 or 47715__SBML_DOTgSBML_DOT__peg_._4170) and (47715__SBML_DOTgSBML_DOT__peg_._3423 or 47715__SBML_DOTgSBML_DOT__peg_._3630)

9. Tetradecanoyl-[acyl-carrier protein]:malonyl-[acyl-carrier-protein] C-acyltransferase (decarboxylating) (rxn05344_c), EC 2.3.1.179, 2.3.1.180, 2.3.1.41
   Myristoyl-ACP + Malonyl-acyl-carrierprotein- → CO2 + 3-oxohexadecanoyl-acp + ACP  (cytosol)
   Genes: (47715__SBML_DOTgSBML_DOT__peg_._3418 or 47715__SBML_DOTgSBML_DOT__peg_._3625 or 47715__SBML_DOTgSBML_DOT__peg_._4170) and (47715__SBML_DOTgSBML_DOT__peg_._3423 or 47715__SBML_DOTgSBML_DOT__peg_._3630)

10. Octanoyl-[acyl-carrier protein]:malonyl-[acyl-carrier-protein] C-acyltransferase (decarboxylating) (rxn05343_c), EC 2.3.1.179, 2.3.1.180, 2.3.1.41
   Octanoyl-ACP + Malonyl-acyl-carrierprotein- → CO2 + 3-oxodecanoyl-acp + ACP  (cytosol)
   Genes: (47715__SBML_DOTgSBML_DOT__peg_._3418 or 47715__SBML_DOTgSBML_DOT__peg_._3625 or 47715__SBML_DOTgSBML_DOT__peg_._4170) and (47715__SBML_DOTgSBML_DOT__peg_._3423 or 47715__SBML_DOTgSBML_DOT__peg_._3630)

11. Palmitate:CoA ligase (AMP-forming) (rxn00947_c), EC 6.2.1.3
   ATP + CoA + Palmitate → PPi + AMP + H+ + Palmitoyl-CoA  (cytosol)
   Genes: 47715__SBML_DOTgSBML_DOT__peg_._144 or 47715__SBML_DOTgSBML_DOT__peg_._545

12. Acetyl-CoA:carbon-dioxide ligase (ADP-forming) (rxn00533_c), EC 6.4.1.2
   ATP + Acetyl-CoA + H2CO3 ⇌ ADP + Phosphate + H+ + Malonyl-CoA  (cytosol)
   Genes: 47715__SBML_DOTgSBML_DOT__peg_._3394 or 47715__SBML_DOTgSBML_DOT__peg_._5203 or 47715__SBML_DOTgSBML_DOT__peg_._5276